Threonine and Lysine Metabolism in GEM for L.reuteri by templateiNF517
Subsystem of Lreu_from_iNF517 (Lactobacillus_reuteri_MM41A_GEM), a genome-scale metabolic model of GEM for L.reuteri by templateiNF517. It holds 7 reactions and 7 genes.
The model file names no subsystems; reactions are grouped by the subsystem or pathway that their identifiers have in BiGG, VMH, KEGG or MetaCyc, so a group may be only a fragment of its pathway.

reaction | equation | compartment | EC | gene rule | PMID
Aspartate-semialdehyde dehydrogenase | L-Aspartate 4-semialdehyde + NADP+ + Phosphate ⇌ 4-Phospho-L-aspartate + H+ + NADPH | cytosol | 1.2.1.11 | MBLCLPDI_00700 | -
Aspartate kinase | L-Aspartate + ATP ⇌ 4-Phospho-L-aspartate + ADP | cytosol | 2.7.2.4 | MBLCLPDI_00693 | -
Diaminopimelate decarboxylase | Meso-2,6-Diaminoheptanedioate + H+ → CO2 + L-Lysine | cytosol | 4.1.1.20 | MBLCLPDI_00694 | -
Dihydrodipicolinate synthase | L-Aspartate 4-semialdehyde + Pyruvate → 2,3-Dihydrodipicolinate + 2 H2O + H+ | cytosol | - | MBLCLPDI_00697 | -
Dihydrodipicolinate reductase (NADPH) | 2,3-Dihydrodipicolinate + H+ + NADPH → NADP+ + 2,3,4,5-Tetrahydrodipicolinate | cytosol | 1.3.1.26 | MBLCLPDI_00698 | -
Tetrahydrodipicolinate succinylase | H2O + Succinyl-CoA + 2,3,4,5-Tetrahydrodipicolinate → CoA + N-Succinyl-2-L-amino-6-oxoheptanedioate | cytosol | 2.3.1.117 | MBLCLPDI_00695 | -
Threonine aldolase | L-Threonine ⇌ Acetaldehyde + Glycine | cytosol | 4.1.2.48, 4.1.2.5 | MBLCLPDI_00504 | -

Genes: MBLCLPDI_00700, MBLCLPDI_00693, MBLCLPDI_00694, MBLCLPDI_00698, MBLCLPDI_00697, MBLCLPDI_00695, MBLCLPDI_00504